One subsystem of filtered-Reactions.tbl (DriesClose/Validation-PaRMMoSaHN), a genome-scale metabolic model of an organism or community that the file does not name: 3 reactions and 2 genes.

reaction | equation | compartment | EC | gene rule | PMID
ATP:2-amino-4-hydroxy-6-hydroxymethyl-7,8-dihydropteridine 6'-pyrophosphotransferase | ATP + 6-hydroxymethyl dihydropterin -> H+ + AMP + 2-Amino-4-hydroxy-6-hydroxymethyl-7-8-dihydropteridinediphosphate | cytosol | 2.7.6.3 | MAHDIM_06575 | -
2-amino-4-hydroxy-6-hydroxymethyldihydropteridine diphosphokinase | ATP + 2-amino-6-[1-hydroxyethyl]-7-methyl-7,8-dihydropterin -> 2 H+ + AMP + [1-(2-amino-7-methyl-4-oxo-7,8-dihydro-3H-pteridin-6-yl)]ethyl diphosphate | cytosol | 2.7.6.3 | MAHDIM_06575 | -
7,8-dihydropterin-6-yl-methyl-4-(?-D-ribofuranosyl)aminobenzene 5'-phosphate synthase | [1-(2-amino-7-methyl-4-oxo-7,8-dihydro-3H-pteridin-6-yl)]ethyl diphosphate + (1S)-1-(4-aminophenyl)-1,4-anhydro-5-O-phosphonato-D-ribitol -> PPi + [1-(2-amino-7-methyl-4-oxo-7,8-dihydro-3H-pteridin-6-yl)]ethyl-4-(beta-D-ribofuranosyl)aminobenzene 5'-phosphate | cytosol | 2.5.1.105 | MAHDIM_02605 | -

Subsystem: tetrahydromethanopterin biosynthesis